EMBL GEMs Prevotella aff ruminicola Tc2 24 TC2 24: Reactions with no subsystem
Organism: Prevotella aff ruminicola Tc2 24 TC2 24
13 reactions and 10 genes.

reaction | equation | compartment | EC | gene rule | PMID
GTHPe_1: Glutathione peroxidase | Oxidized glutathione + 2 H2O <-> 2 Reduced glutathione + Hydrogen peroxide | extracellular space | - | WP_091900742.1 | -
ICH: IMP cyclohydrolase | 5-Formamido-1-(5-phospho-D-ribosyl)imidazole-4-carboxamide -> H2O + IMP | cytosol | 3.5.4.10 | WP_091916125.1 | -
NCTPPRT: Nicotinate phosphoribosyltransferase | Nicotinate D-ribonucleotide + Diphosphate <-> H+ + Nicotinate + 5-Phospho-alpha-D-ribose 1-diphosphate | cytosol | - | - | -
PGK_1: Phosphoglycerate kinase | 3-Phospho-D-glyceroyl phosphate + ADP <-> 3-Phospho-D-glycerate + ATP | cytosol | - | WP_091899786.1 | -
PGM_1: Phosphoglycerate mutase | 3-Phospho-D-glycerate <-> D-Glycerate 2-phosphate | cytosol | 5.4.2.12 | WP_091915077.1 or WP_091916251.1 | -
SCYSSL_1: SCYSSL | 2 Reduced glutathione + S-Sulfo-L-cysteine <-> L-Cysteine + Oxidized glutathione + H+ + Sulfite | cytosol | - | - | -
Growth: Biomass reaction | 0.000215957 10-Formyltetrahydrofolate + 0.497466 L-Alanine + 0.000215957 S-Adenosyl-L-methionine + 0.286451 L-Arginine + 0.233442 L-Asparagine + 0.233442 L-Aspartate + 52.4155 ATP + 0.00504062 Calcium + 0.00504062 Chloride + 0.000557809 Coenzyme A + 9.68419e-05 Co2+ + 0.129292 CTP + 0.000686609 Cu2+ + 0.0886878 L-Cysteine + 0.0253397 DATP + 0.0261638 DCTP + 0.0261638 DGTP + 0.0253397 DTTP + 0.000215957 Flavin adenine dinucleotide oxidized + 0.00650293 Fe2+ + 0.00756142 Fe3+ + 0.254849 L-Glutamine + 0.254849 L-Glutamate + 0.59329 Glycine + 0.208303 GTP + 47.0666 H2O + 0.0917461 L-Histidine + 0.281354 L-Isoleucine + 0.189029 Potassium + 0.436303 L-Leucine + 0.332324 L-Lysine + 0.148832 L-Methionine + 0.00840103 Magnesium + 0.000215957 5,10-Methylenetetrahydrofolate + 0.000669178 Mn2+ + 9.68419e-05 Menaquinol 8 + 0.00177318 Nicotinamide adenine dinucleotide + 0.000432883 Nicotinamide adenine dinucleotide phosphate + 0.179414 L-Phenylalanine + 0.214074 L-Proline + 0.000215957 Pyridoxal 5'-phosphate + 0.000215957 Riboflavin + 0.208977 L-Serine + 0.004201 Sulfate + 0.000215957 5,6,7,8-Tetrahydrofolate + 0.000215957 Thiamine diphosphate + 0.245675 L-Threonine + 0.0550478 L-Tryptophan + 0.133541 L-Tyrosine + 0.0968419 Undecaprenyl-diphospho-N-acetylmuramoyl-(N-acetylglucosamine)-L-ala-D-glu-meso-2,6-diaminopimeloyl-D-ala-D-ala + 0.139553 UTP + 0.409798 L-Valine + 0.000330231 Zinc -> 52.2462 ADP + 52.2462 H+ + 52.242 Phosphate + 0.749462 Diphosphate | cytosol | - | - | -
XYLI2i: Xylose isomerase | D-Fructose -> D-Glucose | cytosol | 5.3.1.5 | WP_091899670.1 | -
CPPPGOAN2_1: Oxygen Independent coproporphyrinogen-III oxidase | 2 S-Adenosyl-L-methionine + Coproporphyrinogen III + 2 Nicotinamide adenine dinucleotide phosphate - reduced + 2 Ferredoxin (oxidized form 4:2) -> 2 CO2 + 2 5'-Deoxyadenosine + 2 H+ + 2 L-Methionine + 2 Nicotinamide adenine dinucleotide phosphate + Protoporphyrinogen IX + 2 Ferredoxin (reduced form 4:2) | cytosol | - | WP_091916261.1 | -
FRNDPR2r_1: Ferredoxin : nadp reductase | H+ + Nicotinamide adenine dinucleotide - reduced + 2 Nicotinamide adenine dinucleotide phosphate + Ferredoxin (reduced form 4:2) -> Nicotinamide adenine dinucleotide + 2 Nicotinamide adenine dinucleotide phosphate - reduced + Ferredoxin (oxidized form 4:2) | cytosol | - | WP_091913951.1 | -
POR_2: Pyruvate synthase | Coenzyme A + Pyruvate + Ferredoxin (oxidized form 4:2) <-> Acetyl-CoA + CO2 + H+ + Ferredoxin (reduced form 4:2) | cytosol | - | WP_091914442.1 | -
CYSTAi: Cysteine transaminase irreversible | L-Glutamate + Mercaptopyruvate -> 2-Oxoglutarate + L-Cysteine | cytosol | 2.6.1.3 | - | -
DAPNH4T: LL-diaminopimelate aminotransferase | LL-2,6-Diaminoheptanedioate + 2-Oxoglutarate -> L-Glutamate + H+ + H2O + 2,3,4,5-Tetrahydrodipicolinate | cytosol | 2.6.1.83 | WP_091901889.1 | -